AGORA2 Escherichia coli 95 0941: genome-scale metabolic model of Escherichia coli 95 0941 (version 2.01)
AGORA2 reconstructs the metabolism of human-associated microbes: drafts from KBase/ModelSEED refined with the DEMETER pipeline (Heinken et al. 2023, PMID 36658342).

The model has 3617 reactions, 3135 metabolites and 1372 genes. Metabolites by compartment: cytosol 2009, extracellular space 563, periplasm 563.

Subsystems (reactions, genes):
- Transport, periplasmatic: 1157, 0
- Exchange/demand reaction: 584, 113
- Glycerophospholipid metabolism: 205, 71
- Drug metabolism: 185, 4
- Fatty acid synthesis: 133, 13
- Nucleotide interconversion: 85, 72
- Arginine and proline metabolism: 44, 65
- Reactions with no subsystem: 41, 19
- Cell wall biosynthesis: 40, 37
- Glycolysis/gluconeogenesis: 38, 67
- Phenylalanine metabolism: 34, 40
- Pyruvate metabolism: 34, 67
- Xenobiotics metabolism: 34, 38
- Valine, leucine, and isoleucine metabolism: 32, 36
- Pentose phosphate pathway: 30, 39
- Lipopolysaccharide biosynthesis: 30, 27
- Pentose and glucuronate interconversions: 29, 48
- Ubiquinone and other terpenoid-quinone biosynthesis: 29, 18
- Methionine and cysteine metabolism: 29, 40
- Folate metabolism: 29, 33
- Fructose and mannose metabolism: 29, 51
- Starch and sucrose metabolism: 27, 31
- Citric acid cycle: 26, 39
- Flavonoid, isoflavonoid, and polyphenol metabolism: 23, 21
- Pyrimidine synthesis: 23, 21
- Glycine, serine, alanine, and threonine metabolism: 22, 37
- Lysine metabolism: 21, 23
- Fatty acid oxidation: 21, 20
- Vitamin B12 metabolism: 21, 14
- Glyoxylate and dicarboxylate metabolism: 20, 42
- NAD metabolism: 20, 27
- Terpenoid backbone biosynthesis: 20, 16
- Tyrosine metabolism: 19, 34
- Biotin metabolism: 19, 12
- Tryptophan metabolism: 18, 26
- Aminosugar metabolism: 18, 29
- Peptide metabolism: 18, 10
- Propanoate metabolism: 17, 33
- Purine catabolism: 17, 25
- Pyrimidine catabolism: 16, 17
- Histidine metabolism: 16, 18
- Vitamin B6 metabolism: 15, 18
- Miscellaneous: 15, 28
- Thiamine metabolism: 15, 23
- Galactose metabolism: 15, 21
- Sulfur metabolism: 14, 21
- Vitamin B2 metabolism: 14, 18
- CoA synthesis: 13, 13
- Glutamate metabolism: 13, 22
- Purine synthesis: 13, 13
- Sphingolipid metabolism: 13, 7
- Alanine and aspartate metabolism: 12, 19
- Glutathione metabolism: 11, 24
- Inositol phosphate metabolism: 11, 10
- Butanoate metabolism: 9, 8
- Urea cycle: 9, 20
- Heme synthesis: 9, 10
- Ascorbate and aldarate metabolism: 8, 11
- Beta-alanine metabolism: 8, 18
- Nucleotide sugar metabolism: 7, 12
- N-glycan degradation: 7, 7
- Nitrogen metabolism: 7, 6
- Aminobenzoate degradation: 6, 7
- Bile acid metabolism: 6, 2
- Plant polysaccharide degradation: 6, 6
- Others: 6, 8
- Vitamin A metabolism: 6, 11
- Methane metabolism: 5, 6
- O-glycan degradation: 5, 3
- Unassigned: 5, 9
- Nucleotide salvage pathway: 4, 6
- Phenylpropanoid biosynthesis: 4, 2
- Cholesterol metabolism: 4, 4
- Squalene and cholesterol synthesis: 4, 7
- Geraniol degradation: 4, 9
- Fluorobenzoate degradation: 3, 1
- Benzoate degradation: 3, 2
- Tetrahydrobiopterin metabolism: 3, 2
- Fatty acid biosynthesis: 3, 2
- ROS detoxification: 3, 9
- Zeatin biosynthesis: 2, 2
- Toluene degradation: 2, 3
- Atrazine degradation: 2, 2
- Oxidative phosphorylation: 2, 3
- Steroid metabolism: 2, 4
- Biosynthesis of siderophore group nonribosomal peptides: 2, 2
- Polyketide sugar unit biosynthesis: 2, 1
- Primary amine metabolism: 2, 2
- Diterpenoid biosynthesis: 2, 1
- tRNA Charging: 2, 3
- Bile acid synthesis: 2, 8
- Taurine and hypotaurine metabolism: 2, 7
- Histone phosphorylation: 2, 5
- Limonene and pinene degradation: 2, 3
- Naphthalene degradation: 2, 2
- CoA catabolism: 2, 3
- Carbon fixation pathways in prokaryotes: 1, 4
- Glycine, serine and threonine metabolism: 1, 1
- Transport, extracellular: 1, 0
- C5-branched dibasic acid metabolism: 1, 3
- Nicotine degradation: 1, 1
- Heparan sulfate degradation: 1, 1
- Glycosphingolipid metabolism: 1, 1
- Arachidonic acid metabolism: 1, 2
- D-Arginine and D-ornithine metabolism: 1, 2
- Cyanoamino acid metabolism: 1, 3
- Lipoate metabolism: 1, 2
- Carbon fixation in photosynthetic organisms: 1, 1
- Isoquinoline alkaloid biosynthesis: 1, 1
- Selenoamino acid metabolism: 1, 3